Transport, periplasmatic in Escherichia coli PA42 (part 2 of 6)
Subsystem of AGORA2 Escherichia coli PA42, a genome-scale metabolic model of Escherichia coli PA42, version 2.01. It holds 1129 reactions.

175. L-alanyl-L-aspartate diffusion extracellular to periplasm (ALAASPtex)
   L-alanyl-L-aspartate [extracellular space] ⇌ L-alanyl-L-aspartate [periplasm]

176. L-alanyl-L-aspartate transport via ABC system, periplasmatic (ALAASPabcpp)
   L-alanyl-L-aspartate [periplasm] + ATP [cytosol] + H2O [cytosol] → ADP [cytosol] + L-alanyl-L-aspartate [cytosol] + H+ [cytosol] + phosphate [cytosol]

177. L-alanyl-L-glutamine diffusion extracellular to periplasm (ALAGLNtex)
   L-alanyl-L-glutamine [extracellular space] ⇌ L-alanyl-L-glutamine [periplasm]

178. L-alanyl-L-glutamine transport via ABC system, periplasmatic (ALAGLNabcpp)
   L-alanyl-L-glutamine [periplasm] + ATP [cytosol] + H2O [cytosol] → ADP [cytosol] + L-alanyl-L-glutamine [cytosol] + H+ [cytosol] + phosphate [cytosol]

179. L-alanyl-L-glutamate diffusion extracellular to periplasm (ALAGLUtex)
   L-alanyl-L-glutamate [extracellular space] ⇌ L-alanyl-L-glutamate [periplasm]

180. L-alanyl-L-glutamate transport via ABC system, periplasmatic (ALAGLUabcpp)
   L-alanyl-L-glutamate [periplasm] + ATP [cytosol] + H2O [cytosol] → ADP [cytosol] + L-alanyl-L-glutamate [cytosol] + H+ [cytosol] + phosphate [cytosol]

181. L-alanylglycine diffusion extracellular to periplasm (ALAGLYtex)
   L-alanylglycine [extracellular space] ⇌ L-alanylglycine [periplasm]

182. L-alanylglycine transport via ABC system, periplasmatic (ALAGLYabcpp)
   L-alanylglycine [periplasm] + ATP [cytosol] + H2O [cytosol] → ADP [cytosol] + L-alanylglycine [cytosol] + H+ [cytosol] + phosphate [cytosol]

183. L-alanyl-L-histidine diffusion extracellular to periplasm (ALAHIStex)
   L-alanyl-L-histidine [extracellular space] ⇌ L-alanyl-L-histidine [periplasm]

184. L-alanyl-L-histidine transport via ABC system, periplasmatic (ALAHISabcpp)
   L-alanyl-L-histidine [periplasm] + ATP [cytosol] + H2O [cytosol] → ADP [cytosol] + L-alanyl-L-histidine [cytosol] + H+ [cytosol] + phosphate [cytosol]

185. L-alanyl-L-leucine diffusion extracellular to periplasm (ALALEUtex)
   L-alanyl-L-leucine [extracellular space] ⇌ L-alanyl-L-leucine [periplasm]

186. L-alanyl-L-leucine transport via ABC system, periplasmatic (ALALEUabcpp)
   L-alanyl-L-leucine [periplasm] + ATP [cytosol] + H2O [cytosol] → ADP [cytosol] + L-alanyl-L-leucine [cytosol] + H+ [cytosol] + phosphate [cytosol]

187. L-alanyl-L-threonine diffusion extracellular to periplasm (ALATHRtex)
   L-alanyl-L-threonine [extracellular space] ⇌ L-alanyl-L-threonine [periplasm]

188. L-alanyl-L-threonine transport via ABC system, periplasmatic (ALATHRabcpp)
   L-alanyl-L-threonine [periplasm] + ATP [cytosol] + H2O [cytosol] → ADP [cytosol] + L-alanyl-L-threonine [cytosol] + H+ [cytosol] + phosphate [cytosol]

189. D-alanine diffusion extracellular to periplasm (ALA_Dtex)
   D-alanine [extracellular space] ⇌ D-alanine [periplasm]

190. D-Alanine Transport via Proton Symport, periplasmatic (DALAt2rpp)
   D-alanine [periplasm] + H+ [periplasm] ⇌ D-alanine [cytosol] + H+ [cytosol]

191. L-alanine diffusion extracellular to periplasm (ALA_Ltex)
   L-alanine [extracellular space] ⇌ L-alanine [periplasm]

192. Transport of Alanine via Pat4, periplasmatic (ALAPAT4tepp)
   L-alanine [periplasm] ⇌ L-alanine [cytosol]

193. L-alanine transport in via proton symport, periplasmatic (ALAt2pp)
   L-alanine [periplasm] + H+ [periplasm] → L-alanine [cytosol] + H+ [cytosol]

194. Allantoin diffusion extracellular to periplasm (ALLTNtex)
   Allantoin [extracellular space] ⇌ Allantoin [periplasm]

195. Allatoin transport in via proton symport, periplasmatic (ALLTNt2rpp)
   Allantoin [periplasm] + H+ [periplasm] ⇌ Allantoin [cytosol] + H+ [cytosol]

196. 4-Hydroxyalprazolam Glucuronide diffusion extracellular to periplasm (ALPZ_4OH_GLCtex)
   4-Hydroxyalprazolam Glucuronide [extracellular space] ⇌ 4-Hydroxyalprazolam Glucuronide [periplasm]

197. Glucuronate transport in via proton symport 4-Hydroxyalprazolam Glucuronide, periplasmatic (ALPZ_4OH_GLCt2pp)
   4-Hydroxyalprazolam Glucuronide [periplasm] + H+ [periplasm] → 4-Hydroxyalprazolam Glucuronide [cytosol] + H+ [cytosol]

198. beta-glucuronidase reaction product export 4-Hydroxyalprazolam, periplasmatic (ALPZ_4OHtepp)
   4-Hydroxyalprazolam [cytosol] → 4-Hydroxyalprazolam [periplasm]

199. 4-Hydroxyalprazolam diffusion extracellular to periplasm (ALPZ_4OHtex)
   4-Hydroxyalprazolam [extracellular space] ⇌ 4-Hydroxyalprazolam [periplasm]

200. Alpha-Hydroxyalprazolam Glucuronide diffusion extracellular to periplasm (ALPZ_AOH_GLCtex)
   Alpha-Hydroxyalprazolam Glucuronide [extracellular space] ⇌ Alpha-Hydroxyalprazolam Glucuronide [periplasm]

201. Glucuronate transport in via proton symport Alpha-Hydroxyalprazolam Glucuronide, periplasmatic (ALPZ_AOH_GLCt2pp)
   Alpha-Hydroxyalprazolam Glucuronide [periplasm] + H+ [periplasm] → Alpha-Hydroxyalprazolam Glucuronide [cytosol] + H+ [cytosol]

202. beta-glucuronidase reaction product export Alpha-Hydroxyalprazolam, periplasmatic (ALPZ_AOHtepp)
   Alpha-Hydroxyalprazolam [cytosol] → Alpha-Hydroxyalprazolam [periplasm]

203. Alpha-Hydroxyalprazolam diffusion extracellular to periplasm (ALPZ_AOHtex)
   Alpha-Hydroxyalprazolam [extracellular space] ⇌ Alpha-Hydroxyalprazolam [periplasm]

204. Desmethylalfentanil Glucuronide (AM14 Glucuronide) diffusion extracellular to periplasm (AM14_GLCtex)
   Desmethylalfentanil Glucuronide (AM14 Glucuronide) [extracellular space] ⇌ Desmethylalfentanil Glucuronide (AM14 Glucuronide) [periplasm]

205. Glucuronate transport in via proton symport Desmethylalfentanil Glucuronide (AM14 Glucuronide), periplasmatic (AM14_GLCt2pp)
   Desmethylalfentanil Glucuronide (AM14 Glucuronide) [periplasm] + H+ [periplasm] → Desmethylalfentanil Glucuronide (AM14 Glucuronide) [cytosol] + H+ [cytosol]

206. beta-glucuronidase reaction product export Desmethylalfentanil (AM14), periplasmatic (AM14tepp)
   Desmethylalfentanil (AM14) [cytosol] → Desmethylalfentanil (AM14) [periplasm]

207. Desmethylalfentanil (AM14) diffusion extracellular to periplasm (AM14tex)
   Desmethylalfentanil (AM14) [extracellular space] ⇌ Desmethylalfentanil (AM14) [periplasm]

208. beta-glucuronidase reaction product export AM1c (cyclosporine), periplasmatic (AM1CCStepp)
   AM1c (cyclosporine) [cytosol] → AM1c (cyclosporine) [periplasm]

209. AM1c (cyclosporine) diffusion extracellular to periplasm (AM1CCStex)
   AM1c (cyclosporine) [extracellular space] ⇌ AM1c (cyclosporine) [periplasm]

210. AM1c-glucuronide (cyclosporine) diffusion extracellular to periplasm (AM1CGLCtex)
   AM1c-glucuronide (cyclosporine) [extracellular space] ⇌ AM1c-glucuronide (cyclosporine) [periplasm]

211. Glucuronate transport in via proton symport AM1c-glucuronide (cyclosporine), periplasmatic (AM1CGLCt2pp)
   AM1c-glucuronide (cyclosporine) [periplasm] + H+ [periplasm] → AM1c-glucuronide (cyclosporine) [cytosol] + H+ [cytosol]

212. N-(4-Hydroxyphenyl)Propanamide Glucuronide (AM5 Glucuronide) diffusion extracellular to periplasm (AM5_GLCtex)
   N-(4-Hydroxyphenyl)Propanamide Glucuronide (AM5 Glucuronide) [extracellular space] ⇌ N-(4-Hydroxyphenyl)Propanamide Glucuronide (AM5 Glucuronide) [periplasm]

213. Glucuronate transport in via proton symport N-(4-Hydroxyphenyl)Propanamide Glucuronide (AM5 Glucuronide), periplasmatic (AM5_GLCt2pp)
   N-(4-Hydroxyphenyl)Propanamide Glucuronide (AM5 Glucuronide) [periplasm] + H+ [periplasm] → N-(4-Hydroxyphenyl)Propanamide Glucuronide (AM5 Glucuronide) [cytosol] + H+ [cytosol]

214. beta-glucuronidase reaction product export N-(4-Hydroxyphenyl)Propanamide (AM5), periplasmatic (AM5tepp)
   N-(4-Hydroxyphenyl)Propanamide (AM5) [cytosol] → N-(4-Hydroxyphenyl)Propanamide (AM5) [periplasm]

215. N-(4-Hydroxyphenyl)Propanamide (AM5) diffusion extracellular to periplasm (AM5tex)
   N-(4-Hydroxyphenyl)Propanamide (AM5) [extracellular space] ⇌ N-(4-Hydroxyphenyl)Propanamide (AM5) [periplasm]

216. Desmethylnoralfentanil Glucuronide (AM6 Glucuronide) diffusion extracellular to periplasm (AM6_GLCtex)
   Desmethylnoralfentanil Glucuronide (AM6 Glucuronide) [extracellular space] ⇌ Desmethylnoralfentanil Glucuronide (AM6 Glucuronide) [periplasm]

217. Glucuronate transport in via proton symport Desmethylnoralfentanil Glucuronide (AM6 Glucuronide), periplasmatic (AM6_GLCt2pp)
   Desmethylnoralfentanil Glucuronide (AM6 Glucuronide) [periplasm] + H+ [periplasm] → Desmethylnoralfentanil Glucuronide (AM6 Glucuronide) [cytosol] + H+ [cytosol]

218. beta-glucuronidase reaction product export Desmethylnoralfentanil (AM6), periplasmatic (AM6tepp)
   Desmethylnoralfentanil (AM6) [cytosol] → Desmethylnoralfentanil (AM6) [periplasm]

219. Desmethylnoralfentanil (AM6) diffusion extracellular to periplasm (AM6tex)
   Desmethylnoralfentanil (AM6) [extracellular space] ⇌ Desmethylnoralfentanil (AM6) [periplasm]

220. Carboxylamiodarone Glucuronide (M19) diffusion extracellular to periplasm (AMIO_C_GLCtex)
   Carboxylamiodarone Glucuronide (M19) [extracellular space] ⇌ Carboxylamiodarone Glucuronide (M19) [periplasm]

221. Glucuronate transport in via proton symport Carboxylamiodarone Glucuronide (M19), periplasmatic (AMIO_C_GLCt2pp)
   Carboxylamiodarone Glucuronide (M19) [periplasm] + H+ [periplasm] → Carboxylamiodarone Glucuronide (M19) [cytosol] + H+ [cytosol]

222. beta-glucuronidase reaction product export Carboxylamiodarone (M12), periplasmatic (AMIO_Ctepp)
   Carboxylamiodarone (M12) [cytosol] → Carboxylamiodarone (M12) [periplasm]

223. Carboxylamiodarone (M12) diffusion extracellular to periplasm (AMIO_Ctex)
   Carboxylamiodarone (M12) [extracellular space] ⇌ Carboxylamiodarone (M12) [periplasm]

224. Amiodarone Glucuronide (M16) diffusion extracellular to periplasm (AMIO_GLCtex)
   Amiodarone Glucuronide (M16) [extracellular space] ⇌ Amiodarone Glucuronide (M16) [periplasm]

225. Glucuronate transport in via proton symport Amiodarone Glucuronide (M16), periplasmatic (AMIO_GLCt2pp)
   Amiodarone Glucuronide (M16) [periplasm] + H+ [periplasm] → Amiodarone Glucuronide (M16) [cytosol] + H+ [cytosol]

226. beta-glucuronidase reaction product export Amiodarone, periplasmatic (AMIOtepp)
   Amiodarone [cytosol] → Amiodarone [periplasm]

227. Amiodarone diffusion extracellular to periplasm (AMIOtex)
   Amiodarone [extracellular space] ⇌ Amiodarone [periplasm]

228. Amantadine M6 Glucuronide diffusion extracellular to periplasm (AMNTD_M6_GLCtex)
   Amantadine M6 Glucuronide [extracellular space] ⇌ Amantadine M6 Glucuronide [periplasm]

229. Glucuronate transport in via proton symport Amantadine M6 Glucuronide, periplasmatic (AMNTD_M6_GLCt2pp)
   Amantadine M6 Glucuronide [periplasm] + H+ [periplasm] → Amantadine M6 Glucuronide [cytosol] + H+ [cytosol]

230. beta-glucuronidase reaction product export Oxidation Product Of M3 M6, periplasmatic (AMNTD_M6tepp)
   Oxidation Product Of M3 M6 [cytosol] → Oxidation Product Of M3 M6 [periplasm]

231. Oxidation Product Of M3 M6 diffusion extracellular to periplasm (AMNTD_M6tex)
   Oxidation Product Of M3 M6 [extracellular space] ⇌ Oxidation Product Of M3 M6 [periplasm]

232. 4-Aminobenzoylglycine Glucuronide diffusion extracellular to periplasm (AMN_B_GLY_GLCtex)
   4-Aminobenzoylglycine Glucuronide [extracellular space] ⇌ 4-Aminobenzoylglycine Glucuronide [periplasm]

233. Glucuronate transport in via proton symport 4-Aminobenzoylglycine Glucuronide, periplasmatic (AMN_B_GLY_GLCt2pp)
   4-Aminobenzoylglycine Glucuronide [periplasm] + H+ [periplasm] → 4-Aminobenzoylglycine Glucuronide [cytosol] + H+ [cytosol]

234. beta-glucuronidase reaction product export 4-Aminobenzoylglycine, periplasmatic (AMN_B_GLYtepp)
   4-Aminobenzoylglycine [cytosol] → 4-Aminobenzoylglycine [periplasm]

235. 4-Aminobenzoylglycine diffusion extracellular to periplasm (AMN_B_GLYtex)
   4-Aminobenzoylglycine [extracellular space] ⇌ 4-Aminobenzoylglycine [periplasm]

236. 7-Amino Nitrozepam diffusion extracellular to periplasm (ANZPtex)
   7-Amino Nitrozepam [extracellular space] ⇌ 7-Amino Nitrozepam [periplasm]

237. L-arabinose diffusion extracellular to periplasm (ARAB_Ltex)
   L-arabinose [extracellular space] ⇌ L-arabinose [periplasm]

238. L-arabinose transport via ABC system, periplasmatic (ARBabcpp), EC 3.6.3.17
   L-arabinose [periplasm] + ATP [cytosol] + H2O [cytosol] → ADP [cytosol] + L-arabinose [cytosol] + H+ [cytosol] + phosphate [cytosol]

239. Arbutin diffusion extracellular to periplasm (ARBTtex)
   Arbutin [extracellular space] ⇌ Arbutin [periplasm]

240. arbutin transport via PEP:Pyr PTS, periplasmatic (ARBTptspp)
   Arbutin [periplasm] + Phosphoenolpyruvate [cytosol] → Arbutin 6-phosphate [cytosol] + Pyruvate [cytosol]

241. L-arginine diffusion extracellular to periplasm (ARG_Ltex)
   L-arginine [extracellular space] ⇌ L-arginine [periplasm]

242. Y+Lat2 Utilized Transport, periplasmatic (r1667pp)
   L-arginine [periplasm] + Ornithine [cytosol] ⇌ L-arginine [cytosol] + Ornithine [periplasm]

243. ornithine transport via ABC system, periplasmatic (ORNabcpp), EC 3.6.3.21
   ATP [cytosol] + H2O [cytosol] + Ornithine [periplasm] → ADP [cytosol] + H+ [cytosol] + Ornithine [cytosol] + phosphate [cytosol]

244. putrescine/ornithine antiporter, periplasmatic (PTRCORNt7pp)
   Ornithine [cytosol] + Putrescine [periplasm] ⇌ Ornithine [periplasm] + Putrescine [cytosol]

245. Ornithine diffusion extracellular to periplasm (ORNtex)
   Ornithine [extracellular space] ⇌ Ornithine [periplasm]

246. putrescine excretion (cytosol to extracellular), periplasmatic (PTRCtex2pp)
   Putrescine [cytosol] → Putrescine [periplasm]

247. Putrescine-ABC transport, periplasmatic (PTRCabcpp), EC 3.6.3.31
   ATP [cytosol] + H2O [cytosol] + Putrescine [periplasm] → ADP [cytosol] + H+ [cytosol] + phosphate [cytosol] + Putrescine [cytosol]

248. putrescine transport in via proton symport, periplasmatic (PTRCt2pp)
   H+ [periplasm] + Putrescine [periplasm] → H+ [cytosol] + Putrescine [cytosol]

249. Putrescine diffusion extracellular to periplasm (PTRCtex)
   Putrescine [extracellular space] ⇌ Putrescine [periplasm]

250. L-asparagine diffusion extracellular to periplasm (ASN_Ltex)
   L-asparagine [extracellular space] ⇌ L-asparagine [periplasm]

251. L-asparagine reversible transport via proton symport, periplasmatic (ASNt2rpp)
   L-asparagine [periplasm] + H+ [periplasm] ⇌ L-asparagine [cytosol] + H+ [cytosol]

252. arsenite diffusion extracellular to periplasm (ASO3tex)
   arsenite [extracellular space] ⇌ arsenite [periplasm]

253. arsenite transport via diffusion, periplasmatic (ASO3tpp)
   arsenite [periplasm] ⇌ arsenite [cytosol]

254. arsenate diffusion extracellular to periplasm (ASO4tex)
   arsenate [extracellular space] ⇌ arsenate [periplasm]

255. Arsenate transport via permease, periplasmatic (ASO4tpp)
   arsenate [periplasm] ⇌ arsenate [cytosol]

256. L-aspartate diffusion extracellular to periplasm (ASP_Ltex)
   L-aspartate [extracellular space] ⇌ L-aspartate [periplasm]

257. L-aspartate transport via ABC system, periplasmatic (ASPabcpp), EC 3.6.3.21
   L-aspartate [periplasm] + ATP [cytosol] + H2O [cytosol] → ADP [cytosol] + L-aspartate [cytosol] + H+ [cytosol] + phosphate [cytosol]

258. Aspartate transport via proton symport (2 H) irreversible, periplasmatic (ASPt2_2ipp)
   L-aspartate [periplasm] + 2 H+ [periplasm] → L-aspartate [cytosol] + 2 H+ [cytosol]

259. L-asparate transport via proton symport (3 H), periplasmatic (ASPt2_3pp)
   L-aspartate [periplasm] + 3 H+ [periplasm] → L-aspartate [cytosol] + 3 H+ [cytosol]

260. beta-glucuronidase reaction product export atorvastatin-acid, periplasmatic (ATVACIDtepp)
   atorvastatin-acid [cytosol] → atorvastatin-acid [periplasm]

261. atorvastatin-acid diffusion extracellular to periplasm (ATVACIDtex)
   atorvastatin-acid [extracellular space] ⇌ atorvastatin-acid [periplasm]

262. atorvastatin-acyl-glucuronide / G2 diffusion extracellular to periplasm (ATVACYLGLUCtex)
   atorvastatin-acyl-glucuronide / G2 [extracellular space] ⇌ atorvastatin-acyl-glucuronide / G2 [periplasm]

263. Glucuronate transport in via proton symport atorvastatin-acyl-glucuronide / G2, periplasmatic (ATVACYLGLUCt2pp)
   atorvastatin-acyl-glucuronide / G2 [periplasm] + H+ [periplasm] → atorvastatin-acyl-glucuronide / G2 [cytosol] + H+ [cytosol]

264. atorvastatin-ether-glucuronide -G1 diffusion extracellular to periplasm (ATVETHGLUCtex)
   atorvastatin-ether-glucuronide -G1 [extracellular space] ⇌ atorvastatin-ether-glucuronide -G1 [periplasm]

265. Glucuronate transport in via proton symport atorvastatin-ether-glucuronide -G1, periplasmatic (ATVETHGLUCt2pp)
   atorvastatin-ether-glucuronide -G1 [periplasm] + H+ [periplasm] → atorvastatin-ether-glucuronide -G1 [cytosol] + H+ [cytosol]

266. atorvastatin-lactone-ether-glucuronide / G3 diffusion extracellular to periplasm (ATVLACGLUCtex)
   atorvastatin-lactone-ether-glucuronide / G3 [extracellular space] ⇌ atorvastatin-lactone-ether-glucuronide / G3 [periplasm]

267. Glucuronate transport in via proton symport atorvastatin-lactone-ether-glucuronide / G3, periplasmatic (ATVLACGLUCt2pp)
   atorvastatin-lactone-ether-glucuronide / G3 [periplasm] + H+ [periplasm] → atorvastatin-lactone-ether-glucuronide / G3 [cytosol] + H+ [cytosol]

268. beta-glucuronidase reaction product export atorvastatin-lactone, periplasmatic (ATVLACtepp)
   atorvastatin-lactone [cytosol] → atorvastatin-lactone [periplasm]

269. atorvastatin-lactone diffusion extracellular to periplasm (ATVLACtex)
   atorvastatin-lactone [extracellular space] ⇌ atorvastatin-lactone [periplasm]

270. Bis-(P-Hydroxy-Phenyl)-Pyridyl-2-Methane Glucuronide diffusion extracellular to periplasm (BHPM_GLCtex)
   Bis-(P-Hydroxy-Phenyl)-Pyridyl-2-Methane Glucuronide [extracellular space] ⇌ Bis-(P-Hydroxy-Phenyl)-Pyridyl-2-Methane Glucuronide [periplasm]

271. Glucuronate transport in via proton symport Bis-(P-Hydroxy-Phenyl)-Pyridyl-2-Methane Glucuronide, periplasmatic (BHPM_GLCt2pp)
   Bis-(P-Hydroxy-Phenyl)-Pyridyl-2-Methane Glucuronide [periplasm] + H+ [periplasm] → Bis-(P-Hydroxy-Phenyl)-Pyridyl-2-Methane Glucuronide [cytosol] + H+ [cytosol]

272. beta-glucuronidase reaction product export (Bis-(P-Hydroxyphenyl)-Pyridyl-2-Methane, periplasmatic (BHPMtepp)
   (Bis-(P-Hydroxyphenyl)-Pyridyl-2-Methane [cytosol] → (Bis-(P-Hydroxyphenyl)-Pyridyl-2-Methane [periplasm]

273. (Bis-(P-Hydroxyphenyl)-Pyridyl-2-Methane diffusion extracellular to periplasm (BHPMtex)
   (Bis-(P-Hydroxyphenyl)-Pyridyl-2-Methane [extracellular space] ⇌ (Bis-(P-Hydroxyphenyl)-Pyridyl-2-Methane [periplasm]

274. beta-glucuronidase reaction product export BILR 355, periplasmatic (BILR_355tepp)
   BILR 355 [cytosol] → BILR 355 [periplasm]

275. BILR 355 diffusion extracellular to periplasm (BILR_355tex)
   BILR 355 [extracellular space] ⇌ BILR 355 [periplasm]

276. BILR M10 diffusion extracellular to periplasm (BILR_M10tex)
   BILR M10 [extracellular space] ⇌ BILR M10 [periplasm]

277. Glucuronate transport in via proton symport BILR M10, periplasmatic (BILR_M10t2pp)
   BILR M10 [periplasm] + H+ [periplasm] → BILR M10 [cytosol] + H+ [cytosol]

278. BILR M12 diffusion extracellular to periplasm (BILR_M12tex)
   BILR M12 [extracellular space] ⇌ BILR M12 [periplasm]

279. Glucuronate transport in via proton symport BILR M12, periplasmatic (BILR_M12t2pp)
   BILR M12 [periplasm] + H+ [periplasm] → BILR M12 [cytosol] + H+ [cytosol]

280. beta-glucuronidase reaction product export BILR M14, periplasmatic (BILR_M14tepp)
   BILR M14 [cytosol] → BILR M14 [periplasm]

281. BILR M14 diffusion extracellular to periplasm (BILR_M14tex)
   BILR M14 [extracellular space] ⇌ BILR M14 [periplasm]

282. BILR M15 diffusion extracellular to periplasm (BILR_M15tex)
   BILR M15 [extracellular space] ⇌ BILR M15 [periplasm]

283. Glucuronate transport in via proton symport BILR M15, periplasmatic (BILR_M15t2pp)
   BILR M15 [periplasm] + H+ [periplasm] → BILR M15 [cytosol] + H+ [cytosol]

284. BILR M16 diffusion extracellular to periplasm (BILR_M16tex)
   BILR M16 [extracellular space] ⇌ BILR M16 [periplasm]

285. Glucuronate transport in via proton symport BILR M16, periplasmatic (BILR_M16t2pp)
   BILR M16 [periplasm] + H+ [periplasm] → BILR M16 [cytosol] + H+ [cytosol]

286. beta-glucuronidase reaction product export BILR M7, periplasmatic (BILR_M7tepp)
   BILR M7 [cytosol] → BILR M7 [periplasm]

287. BILR M7 diffusion extracellular to periplasm (BILR_M7tex)
   BILR M7 [extracellular space] ⇌ BILR M7 [periplasm]

288. Bosentan Glucuronide diffusion extracellular to periplasm (BSN_GLCtex)
   Bosentan Glucuronide [extracellular space] ⇌ Bosentan Glucuronide [periplasm]

289. Glucuronate transport in via proton symport Bosentan Glucuronide, periplasmatic (BSN_GLCt2pp)
   Bosentan Glucuronide [periplasm] + H+ [periplasm] → Bosentan Glucuronide [cytosol] + H+ [cytosol]

290. beta-glucuronidase reaction product export Bosentan, periplasmatic (BSNtepp)
   Bosentan [cytosol] → Bosentan [periplasm]

291. Bosentan diffusion extracellular to periplasm (BSNtex)
   Bosentan [extracellular space] ⇌ Bosentan [periplasm]

292. Biotin diffusion extracellular to periplasm (BTNtex)
   Biotin [extracellular space] ⇌ Biotin [periplasm]

293. Biotin uptake via permease (reversible), periplasmatic (BTNT5rpp)
   Biotin [periplasm] ⇌ Biotin [cytosol]

294. butanesulfonate diffusion extracellular to periplasm (BUTSO3tex)
   butanesulfonate [extracellular space] ⇌ butanesulfonate [periplasm]

295. butanesulfonate transport via ABC system, periplasmatic (BUTSO3abcpp)
   ATP [cytosol] + butanesulfonate [periplasm] + H2O [cytosol] → ADP [cytosol] + butanesulfonate [cytosol] + H+ [cytosol] + phosphate [cytosol]

296. Benzamide transport via proton symport, periplasm (BZAMt2rpp)
   Benzamide [periplasm] + H+ [periplasm] ⇌ Benzamide [cytosol] + H+ [cytosol]

297. Benzoic Acid Glucuronide diffusion extracellular to periplasm (BZ_GLCtex)
   Benzoic Acid Glucuronide [extracellular space] ⇌ Benzoic Acid Glucuronide [periplasm]

298. Glucuronate transport in via proton symport Benzoic Acid Glucuronide, periplasmatic (BZ_GLCt2pp)
   Benzoic Acid Glucuronide [periplasm] + H+ [periplasm] → Benzoic Acid Glucuronide [cytosol] + H+ [cytosol]

299. beta-glucuronidase reaction product export Benzoate, periplasmatic (BZtepp)
   benzoate [cytosol] → benzoate [periplasm]

300. benzoate diffusion extracellular to periplasm (BZtex)
   benzoate [extracellular space] ⇌ benzoate [periplasm]

301. chenodeoxycholate diffusion extracellular to periplasm (C02528tex)
   chenodeoxycholate [extracellular space] ⇌ chenodeoxycholate [periplasm]

302. Bile acid transport, chenodeoxycholate, periplasmatic (BIACt2pp)
   chenodeoxycholate [periplasm] + H+ [periplasm] ⇌ chenodeoxycholate [cytosol] + H+ [cytosol]

303. calcium(2+) diffusion extracellular to periplasm (CA2tex), EC 3.6.3.8
   calcium(2+) [extracellular space] ⇌ calcium(2+) [periplasm]

304. Calcium transport via proton antiport, irreversible, periplasmatic (CAt4ipp)
   calcium(2+) [periplasm] + H+ [cytosol] → calcium(2+) [cytosol] + H+ [periplasm]

305. S-carboxy ibuprofen glucuronide diffusion extracellular to periplasm (CARIBUPGLU_Stex)
   S-carboxy ibuprofen glucuronide [extracellular space] ⇌ S-carboxy ibuprofen glucuronide [periplasm]

306. Glucuronate transport in via proton symport (in),S-carboxy ibuprofen glucuronide, periplasmatic (CARIBUPGLU_St2pp)
   S-carboxy ibuprofen glucuronide [periplasm] + H+ [periplasm] → S-carboxy ibuprofen glucuronide [cytosol] + H+ [cytosol]

307. beta-glucuronidase reaction product export,S-carboxy ibuprofen, periplasmatic (CARIBUP_Stepp)
   S-carboxy ibuprofen [cytosol] → S-carboxy ibuprofen [periplasm]

308. S-carboxy ibuprofen diffusion extracellular to periplasm (CARIBUP_Stex)
   S-carboxy ibuprofen [extracellular space] ⇌ S-carboxy ibuprofen [periplasm]

309. Cob(I)alamin diffusion extracellular to periplasm (CBL1tex)
   Cob(I)alamin [extracellular space] ⇌ Cob(I)alamin [periplasm]

310. Cob(1)alamin transport via ABC system, periplasmatic (CBL1abcpp), EC 3.6.3.33
   ATP [cytosol] + Cob(I)alamin [periplasm] + H2O [cytosol] → ADP [cytosol] + Cob(I)alamin [cytosol] + H+ [cytosol] + phosphate [cytosol]

311. Cobalamin secretion, periplasmatic (CBl1tepp)
   Cob(I)alamin [cytosol] → Cob(I)alamin [periplasm]

312. Cob(II)alamin diffusion extracellular to periplasm (CBL2tex)
   Cob(II)alamin [extracellular space] ⇌ Cob(II)alamin [periplasm]

313. Cob(II)alamin transport via ABC system, periplasmatic (CBL2abcpp)
   ATP [cytosol] + Cob(II)alamin [periplasm] + H2O [cytosol] → ADP [cytosol] + Cob(II)alamin [cytosol] + H+ [cytosol] + phosphate [cytosol]

314. Carbamazepine Glucuronide diffusion extracellular to periplasm (CBZ_GLCtex)
   Carbamazepine Glucuronide [extracellular space] ⇌ Carbamazepine Glucuronide [periplasm]

315. Glucuronate transport in via proton symport Carbamazepine Glucuronide, periplasmatic (CBZ_GLCt2pp)
   Carbamazepine Glucuronide [periplasm] + H+ [periplasm] → Carbamazepine Glucuronide [cytosol] + H+ [cytosol]

316. beta-glucuronidase reaction product export Carbamazepine, periplasmatic (CBZtepp)
   Carbamazepine [cytosol] → Carbamazepine [periplasm]

317. Carbamazepine diffusion extracellular to periplasm (CBZtex)
   Carbamazepine [extracellular space] ⇌ Carbamazepine [periplasm]

318. cadmium transport out via ABC system, periplasmatic (CD2abc1pp)
   ATP [cytosol] + Cadmium [cytosol] + H2O [cytosol] → ADP [cytosol] + Cadmium [periplasm] + H+ [cytosol] + phosphate [cytosol]

319. Cadmium diffusion extracellular to periplasm (CD2tex)
   Cadmium [extracellular space] ⇌ Cadmium [periplasm]

320. CD6168 Glucuronide diffusion extracellular to periplasm (CD6168_GLCtex)
   CD6168 Glucuronide [extracellular space] ⇌ CD6168 Glucuronide [periplasm]

321. Glucuronate transport in via proton symport CD6168 Glucuronide, periplasmatic (CD6168_GLCt2pp)
   CD6168 Glucuronide [periplasm] + H+ [periplasm] → CD6168 Glucuronide [cytosol] + H+ [cytosol]

322. beta-glucuronidase reaction product export CD6168, periplasmatic (CD6168tepp)
   CD6168 [cytosol] → CD6168 [periplasm]

323. CD6168 diffusion extracellular to periplasm (CD6168tex)
   CD6168 [extracellular space] ⇌ CD6168 [periplasm]

324. L-cysteinylglycine diffusion extracellular to periplasm (CGLYtex)
   L-cysteinylglycine [extracellular space] ⇌ L-cysteinylglycine [periplasm]

325. L-cysteinylglycine transport via ABC system, periplasmatic (CGLYabcpp)
   ATP [cytosol] + L-cysteinylglycine [periplasm] + H2O [cytosol] → ADP [cytosol] + L-cysteinylglycine [cytosol] + H+ [cytosol] + phosphate [cytosol]

326. Chloramphenicol 3-Glucuronide diffusion extracellular to periplasm (CHLPHNCL_GLCtex)
   Chloramphenicol 3-Glucuronide [extracellular space] ⇌ Chloramphenicol 3-Glucuronide [periplasm]

327. Glucuronate transport in via proton symport Chloramphenicol 3-Glucuronide, periplasmatic (CHLPHNCL_GLCt2pp)
   Chloramphenicol 3-Glucuronide [periplasm] + H+ [periplasm] → Chloramphenicol 3-Glucuronide [cytosol] + H+ [cytosol]

328. beta-glucuronidase reaction product export Chloramphenicol, periplasmatic (CHLPHNCLtepp)
   Chloramphenicol [cytosol] → Chloramphenicol [periplasm]

329. Chloramphenicol diffusion extracellular to periplasm (CHLPHNCLtex)
   Chloramphenicol [extracellular space] ⇌ Chloramphenicol [periplasm]

330. Cholate diffusion extracellular to periplasm (CHOLATEtex)
   Cholate [extracellular space] ⇌ Cholate [periplasm]

331. Bile acid transport, cholate, periplasmatic (BIACt1pp)
   Cholate [periplasm] + H+ [periplasm] ⇌ Cholate [cytosol] + H+ [cytosol]

332. Choline diffusion extracellular to periplasm (CHOLtex)
   Choline [extracellular space] ⇌ Choline [periplasm]

333. choline transport via proton symport, reversible, periplasmatic (CHLt2rpp)
   Choline [periplasm] + H+ [periplasm] ⇌ Choline [cytosol] + H+ [cytosol]

334. Citrate diffusion extracellular to periplasm (CITtex)
   Citrate [extracellular space] ⇌ Citrate [periplasm]

335. Citrate transport via succinate antiport, periplasmatic (CITt7pp)
   Citrate [periplasm] + Succinate [cytosol] ⇌ Citrate [cytosol] + Succinate [periplasm]

336. succinate transport via proton symport (2 H), periplasmatic (SUCCt2_2pp)
   2 H+ [periplasm] + Succinate [periplasm] → 2 H+ [cytosol] + Succinate [cytosol]

337. Succinate transport via diffusion, periplasmatic (SUCCtpp)
   Succinate [cytosol] ⇌ Succinate [periplasm]

338. Succintate transport via proton symport (3 H), periplasmatic (SUCCt2_3pp)
   3 H+ [periplasm] + Succinate [periplasm] → 3 H+ [cytosol] + Succinate [cytosol]

339. Succinate diffusion extracellular to periplasm (SUCCtex)
   Succinate [extracellular space] ⇌ Succinate [periplasm]

340. Carboxycelecoxib Glucuronide diffusion extracellular to periplasm (CLCXB_C_GLCtex)
   Carboxycelecoxib Glucuronide [extracellular space] ⇌ Carboxycelecoxib Glucuronide [periplasm]

341. Glucuronate transport in via proton symport Carboxycelecoxib Glucuronide, periplasmatic (CLCXB_C_GLCt2pp)
   Carboxycelecoxib Glucuronide [periplasm] + H+ [periplasm] → Carboxycelecoxib Glucuronide [cytosol] + H+ [cytosol]

342. beta-glucuronidase reaction product export Carboxycelecoxib, periplasmatic (CLCXB_Ctepp)
   Carboxycelecoxib [cytosol] → Carboxycelecoxib [periplasm]

343. Carboxycelecoxib diffusion extracellular to periplasm (CLCXB_Ctex)
   Carboxycelecoxib [extracellular space] ⇌ Carboxycelecoxib [periplasm]

344. Celecoxib Glucuronide diffusion extracellular to periplasm (CLCXB_GLCtex)
   Celecoxib Glucuronide [extracellular space] ⇌ Celecoxib Glucuronide [periplasm]

345. Glucuronate transport in via proton symport Celecoxib Glucuronide, periplasmatic (CLCXB_GLCt2pp)
   Celecoxib Glucuronide [periplasm] + H+ [periplasm] → Celecoxib Glucuronide [cytosol] + H+ [cytosol]

346. beta-glucuronidase reaction product export Celecoxib, periplasmatic (CLCXBtepp)
   Celecoxib [cytosol] → Celecoxib [periplasm]

347. Celecoxib diffusion extracellular to periplasm (CLCXBtex)
   Celecoxib [extracellular space] ⇌ Celecoxib [periplasm]

348. beta-glucuronidase reaction product export Clopidogrel Carboxylic Acid, periplasmatic (CLOBI_Ctepp)
   Clopidogrel Carboxylic Acid [cytosol] → Clopidogrel Carboxylic Acid [periplasm]

349. Clopidogrel Carboxylic Acid diffusion extracellular to periplasm (CLOBI_Ctex)
   Clopidogrel Carboxylic Acid [extracellular space] ⇌ Clopidogrel Carboxylic Acid [periplasm]

350. Clopidogrel Acyl-Beta-D-Glucuronide diffusion extracellular to periplasm (CLOBI_GLCtex)
   Clopidogrel Acyl-Beta-D-Glucuronide [extracellular space] ⇌ Clopidogrel Acyl-Beta-D-Glucuronide [periplasm]

351. Glucuronate transport in via proton symport Clopidogrel Acyl-Beta-D-Glucuronide, periplasmatic (CLOBI_GLCt2pp)
   Clopidogrel Acyl-Beta-D-Glucuronide [periplasm] + H+ [periplasm] → Clopidogrel Acyl-Beta-D-Glucuronide [cytosol] + H+ [cytosol]

352. Chloride diffusion extracellular to periplasm (CLtex)
   Chloride [extracellular space] ⇌ Chloride [periplasm]

353. Major Facilitator(MFS) TCDB:2.A.1.14.6, periplasmatic (r2137pp)
   Chloride [periplasm] ⇌ Chloride [cytosol]

354. carbon dioxide diffusion extracellular to periplasm (CO2tex)
   CO2 [extracellular space] ⇌ CO2 [periplasm]

355. CO2 Transporter via Diffusion, periplasmatic (CO2tpp)
   CO2 [periplasm] ⇌ CO2 [cytosol]

356. Co2+ diffusion extracellular to periplasm (COBALT2tex)
   Co2+ [extracellular space] ⇌ Co2+ [periplasm]

357. cobalt transport in/out via permease (no H+), periplasmatic (COBALTt5pp)
   Co2+ [cytosol] ⇌ Co2+ [periplasm]

358. L-Carnitine diffusion extracellular to periplasm (CRNtex)
   L-Carnitine [extracellular space] ⇌ L-Carnitine [periplasm]

359. Carnitine/butyrobetaine antiporter, periplasmatic (CRNt7pp)
   L-Carnitine [periplasm] + gamma-butyrobetaine [cytosol] ⇌ L-Carnitine [cytosol] + gamma-butyrobetaine [periplasm]

360. gamma-butyrobetaine diffusion extracellular to periplasm (GBBTNtex)
   gamma-butyrobetaine [extracellular space] ⇌ gamma-butyrobetaine [periplasm]

361. beta-glucuronidase reaction product export cerivastatin-M1, periplasmatic (CRVSM1tepp)
   cerivastatin-M1 [cytosol] → cerivastatin-M1 [periplasm]

362. cerivastatin-M1 diffusion extracellular to periplasm (CRVSM1tex)
   cerivastatin-M1 [extracellular space] ⇌ cerivastatin-M1 [periplasm]

363. beta-glucuronidase reaction product export cerivastatin-M23, periplasmatic (CRVSM23tepp)
   cerivastatin-M23 [cytosol] → cerivastatin-M23 [periplasm]

364. cerivastatin-M23 diffusion extracellular to periplasm (CRVSM23tex)
   cerivastatin-M23 [extracellular space] ⇌ cerivastatin-M23 [periplasm]

365. cytosine diffusion extracellular to periplasm (CSNtex)
   cytosine [extracellular space] ⇌ cytosine [periplasm]

366. cytosine transport in via proton symport, periplasmatic (CSNt2pp)
   cytosine [periplasm] + H+ [periplasm] → cytosine [cytosol] + H+ [cytosol]

367. crotonobetaine diffusion extracellular to periplasm (CTBTtex)
   crotonobetaine [extracellular space] ⇌ crotonobetaine [periplasm]

368. Crotonobetaine transport, periplasmatic (CTBTtpp)
   crotonobetaine [cytosol] → crotonobetaine [periplasm]

369. Cu2+ diffusion extracellular to periplasm (CU2tex)
   Cu2+ [extracellular space] ⇌ Cu2+ [periplasm]